Lactobacillus rhamnosus LOCK908 (Tjmoutinho/Lactobacillus): Tryptophan metabolism
Organism: Lacticaseibacillus rhamnosus
4 reactions and 3 genes.
The model file names no subsystems; reactions are grouped by the subsystem or pathway that their identifiers have in BiGG, VMH, KEGG or MetaCyc, so a group may be only a fragment of its pathway.

- H2O + NADP + 5-(2'-Formylethyl)-4,6-dihydroxypicolinate ⇌ NADPH + 2 H+ + 5-(2'-Carboxyethyl)-4,6-dihydroxypicolinate in the cytosol. rxn03366 (EC 1.2.1.-), encoded by 1318634_._3_._peg_._113.
- H2O + NAD + 5-(2'-Formylethyl)-4,6-dihydroxypicolinate ⇌ NADH + 2 H+ + 5-(2'-Carboxyethyl)-4,6-dihydroxypicolinate in the cytosol. rxn03365 (EC 1.2.1.-), encoded by 1318634_._3_._peg_._113.
- NAD + CoA + H+ + 2-Oxoadipate ⇌ NADH + CO2 + Glutaryl-CoA in the cytosol. 2-oxoadipate dehydrogenase complex (EC 1.2.4.2, 1.8.1.4, 2.3.1.61), encoded by 1318634_._3_._peg_._526.
- H2O + Indole-3-acetamide → NH3 + Indoleacetate in the cytosol. Indole-3-acetamide amidohydrolase (EC 3.5.1.4), encoded by 1318634_._3_._peg_._2924.

Genes: 1318634_._3_._peg_._113, 1318634_._3_._peg_._526, 1318634_._3_._peg_._2924